One subsystem of AUG25_reduced_model_CF_WT_P4_Bio142 (LewisLabUCSD/iCHO3K), a genome-scale metabolic model of an organism or community that the file does not name: 1237 reactions and 123 genes (part 2 of 7).

186. Acyl Coenzyme A Oxidase
   4-cis-decenoyl-coa (c10:1 fatty acyl-coa, derived from c18:2) => 2 H+ + 2-trans-4-cis-decadienoyl-coa  (peroxisome)
   Genes: Acox3 or Acox1

187. 2,4 Dienoyl-CoA reductase (n-6,C10:1)
   H+ + NADPH + 2-trans-4-cis-decadienoyl-coa <=> NADP+ + trans-3-decenoyl-CoA  (peroxisome)
   Genes: Decr2 or Pecr

188. Dodecenoyl-CoA isomerase (n-6,C10:1)
   trans-dec-2-enoyl-coa <=> trans-3-decenoyl-CoA  (peroxisome)
   Genes: Eci2 or Ehhadh

189. Dodecenoyl Coenzyme A Isomerase
   o2 + 2 H+ + cis,cis-3,6-dodecadienoyl coenzyme a => hydrogen peroxide + (2-trans,6-cis)-dodeca-2,6-dienoyl-CoA  (peroxisome)
   Genes: Ehhadh or Eci1 or Eci2

190. 3-hydroxyacyl-CoA dehydratase (n-6,C12:2)
   h2o + (2-trans,6-cis)-dodeca-2,6-dienoyl-CoA <=> (3s)-3-hydroxydodec-cis-6-enoyl-coa  (peroxisome)
   Genes: Hsd17b4 or Ehhadh

191. 3-hydroxyacyl-CoA dehydrogenase (n-6,C12:1)
   NAD+ + (3s)-3-hydroxydodec-cis-6-enoyl-coa => H+ + NADH + 3-oxolaur-6-cis-enoyl-coa  (peroxisome)
   Genes: Hsd17b4 or Ehhadh

192. acetyl-CoA C-acyltransferase (n-6,C12:1)
   CoA + 3-oxolaur-6-cis-enoyl-coa => acetyl-coa + 4-cis-decenoyl-coa (c10:1 fatty acyl-coa, derived from c18:2)  (peroxisome)
   Genes: LOC100754813 or LOC100753943

193. 3-hydroxyacyl-CoA dehydratase (n-6,C22:4)
   h2o + 2e,7z,10z,13z,16z-docosapentaenoyl-coa <=> 3(s)-hydroxy-cis-15-tetracosaenoyl-coa  (peroxisome)
   Genes: Hsd17b4 or Ehhadh

194. 3-hydroxyacyl-CoA dehydrogenase (n-6,C22:4)
   NAD+ + 3(s)-hydroxy-cis-15-tetracosaenoyl-coa => H+ + NADH + 3-oxo-cis-15-tetracosaenoyl-coa  (peroxisome)
   Genes: Hsd17b4 or Ehhadh

195. acetyl-CoA C-acyltransferase (n-6,C22:4)
   CoA + 3-oxo-cis-15-tetracosaenoyl-coa => acetyl-coa + c20:4-coa  (peroxisome)
   Genes: LOC100754813 or LOC100753943

196. acyl-CoA oxidase (n-6,C20:4)
   o2 + c20:4-coa => hydrogen peroxide + 2-trans-cis,cis,cis,cis-4,8,11,14-eicosapentaenoyl-coa  (peroxisome)
   Genes: Acox1

197. 3-hydroxyacyl-CoA dehydratase (n-6,C20:4)
   h2o + 2-trans-cis,cis,cis,cis-4,8,11,14-eicosapentaenoyl-coa <=> (S)-3-hyroxy-(5Z,8Z,11Z,14Z)-eicosatetraenoyl-CoA  (peroxisome)
   Genes: Hsd17b4 or Ehhadh

198. 3-hydroxyacyl-CoA dehydrogenase (n-6,C20:4)
   NAD+ + (S)-3-hyroxy-(5Z,8Z,11Z,14Z)-eicosatetraenoyl-CoA => H+ + NADH + 3-oxo-(5Z,8Z,11Z,14Z)-eicosatetraenoyl-CoA  (peroxisome)
   Genes: Hsd17b4 or Ehhadh

199. acetyl-CoA C-acyltransferase (n-6,C20:4)
   CoA + 3-oxo-(5Z,8Z,11Z,14Z)-eicosatetraenoyl-CoA => acetyl-coa + (3Z,6Z,9Z,12Z)-octadecatetraenoyl-CoA  (peroxisome)
   Genes: LOC100754813 or LOC100753943

200. Dodecenoyl-CoA isomerase (n-3,C18:4)
   (3Z,6Z,9Z,12Z)-octadecatetraenoyl-CoA <=> (2Z,6Z,9Z,12Z)-octadecatetraenoyl-CoA  (peroxisome)
   Genes: Eci2 or Ehhadh

201. peroxisomal acyl-CoA thioesterase (C20:4)
   h2o + c20:4-coa => H+ + CoA + arachidonic acid  (peroxisome)
   Genes: Them5 or LOC100773433

202. fatty-acid--CoA ligase (n-C20:4)
   CoA + atp c10h12n5o13p3 + arachidonic acid => diphosphate + amp c10h12n5o7p + c20:4-coa  (peroxisome)
   Genes: Acsl1 or Acsl5 or Acsl6

203. Acyl Coenzyme A Oxidase
   o2 + c20:4-coa => hydrogen peroxide + 2-trans-cis,cis,cis,cis-4,8,11,14-eicosapentaenoyl coenzyme a  (peroxisome)
   Genes: Acox3 or Acox1

204. 2,4-Dienoyl Coenzyme A Reductase (NADPH)
   H+ + NADPH + 2-trans-cis,cis,cis,cis-4,8,11,14-eicosapentaenoyl coenzyme a <=> NADP+ + trans-3-cis-8,11,14-eicosatetraenoyl coenzyme a  (peroxisome)
   Genes: Decr2

205. Dodecenoyl Coenzyme A Isomerase
   (2E,8Z,11Z,14Z)-icosatetraenoyl-CoA(4-) <=> trans-3-cis-8,11,14-eicosatetraenoyl coenzyme a  (peroxisome)
   Genes: Eci2 or Ehhadh

206. arachidonoyl-CoA:L-carnitine O-arachidonoyltransferase
   c20:4-coa + l-carnitine => CoA + c20:4 carnitine  (peroxisome)
   Genes: Cpt1a and Cpt2

207. Acetyl Coenzyme A C-Acyltransferase
   CoA + 3-oxo-cis-15-tetracosaenoyl-coa => acetyl-coa + Docosenoyl-CoA  (peroxisome)
   Genes: LOC100754813

208. acyl-CoA oxidase (n-9,C22:1)
   o2 + Docosenoyl-CoA => hydrogen peroxide + trans,cis-2,13-docosadienoyl-coa  (peroxisome)
   Genes: Acox1

209. 3-hydroxyacyl-CoA dehydratase (n-9,C22:1)
   h2o + trans,cis-2,13-docosadienoyl-coa <=> 3(s)-hydroxy-13cis-docosenoyl-coa  (peroxisome)
   Genes: Hsd17b4 or Ehhadh

210. 3-hydroxyacyl-CoA dehydrogenase (n-9,C22:1)
   NAD+ + 3(s)-hydroxy-13cis-docosenoyl-coa => H+ + NADH + 3-oxo-13cis-docosenoyl-coa  (peroxisome)
   Genes: Hsd17b4 or Ehhadh

211. acetyl-CoA C-acyltransferase (n-9,C22:1)
   CoA + 3-oxo-13cis-docosenoyl-coa => acetyl-coa + cis-13-eicosenoyl-coa  (peroxisome)
   Genes: LOC100754813 or LOC100753943

212. acyl-CoA oxidase (n-9,C20:1)
   o2 + cis-13-eicosenoyl-coa => hydrogen peroxide + trans,cis-2,11-eicosadienoyl-coa  (peroxisome)
   Genes: Acox1

213. 3-hydroxyacyl-CoA dehydratase (n-9,C20:1)
   h2o + trans,cis-2,11-eicosadienoyl-coa <=> 3(s)-hydroxy-11-cis-eicosenoyl-coa  (peroxisome)
   Genes: Hsd17b4 or Ehhadh

214. 3-hydroxyacyl-CoA dehydrogenase (n-9,C20:1)
   NAD+ + 3(s)-hydroxy-11-cis-eicosenoyl-coa => H+ + NADH + (11Z)-3-oxoicosa-11-enoyl-CoA  (peroxisome)
   Genes: Hsd17b4 or Ehhadh

215. acetyl-CoA C-acyltransferase (n-9,C20:1)
   CoA + (11Z)-3-oxoicosa-11-enoyl-CoA => acetyl-coa + 9-octadecenoyl coenzyme a  (peroxisome)
   Genes: LOC100754813 or LOC100753943

216. peroxisomal acyl-CoA thioesterase (C18:1)
   h2o + 9-octadecenoyl coenzyme a => H+ + CoA + octadecenoate (n-c18:1); cis-9-octadecenoate  (peroxisome)
   Genes: Them5 or LOC100773433

217. fatty-acid--CoA ligase (n-C18:1)
   CoA + atp c10h12n5o13p3 + octadecenoate (n-c18:1); cis-9-octadecenoate => diphosphate + amp c10h12n5o7p + 9-octadecenoyl coenzyme a  (peroxisome)
   Genes: Acsl1 or Acsl3 or Acsl4 or Acsl5 or Acsl6 or Acsbg1 or Acsbg2 or LOC100773414

218. Acetyl Coenzyme A C-Acyltransferase
   CoA + (11Z)-3-oxoicosa-11-enoyl-CoA => acetyl-coa + octadecenoyl-coa (n-c18:1coa)  (peroxisome)
   Genes: LOC100754813

219. Acyl Coenzyme A Oxidase
   o2 + octadecenoyl-coa (n-c18:1coa) => hydrogen peroxide + (2E,9Z)-octadecadienoyl-CoA(4-)  (peroxisome)
   Genes: Acox3 or Acox1

220. 3-hydroxyacyl-CoA dehydratase (n-9,C18:1)
   h2o + (2E,9Z)-octadecadienoyl-CoA(4-) <=> (S)-3-hyroxy-(9Z)-octadecenoyl-CoA  (peroxisome)
   Genes: Hsd17b4 or Ehhadh

221. 3-hydroxyacyl-CoA dehydrogenase (n-9,C18:1)
   NAD+ + (S)-3-hyroxy-(9Z)-octadecenoyl-CoA => H+ + NADH + 3-oxo-(9Z)-octadecenoyl-CoA  (peroxisome)
   Genes: Hsd17b4 or Ehhadh

222. acetyl-CoA C-acyltransferase (n-9,C18:1)
   CoA + 3-oxo-(9Z)-octadecenoyl-CoA => acetyl-coa + 7z-hexadecenoyl coenzyme a  (peroxisome)
   Genes: LOC100754813

223. acyl-CoA oxidase (n-7,C16:1)
   o2 + 7z-hexadecenoyl coenzyme a => hydrogen peroxide + trans,cis-hexadeca-2,7-dienoyl coenzyme a  (peroxisome)
   Genes: Acox1

224. 3-hydroxyacyl-CoA dehydratase (n-7,C16:1)
   h2o + trans,cis-hexadeca-2,7-dienoyl coenzyme a <=> (s)-3-hydroxy-7-hexadecenoyl coenzyme a  (peroxisome)
   Genes: Hsd17b4 or Ehhadh

225. 3-hydroxyacyl-CoA dehydrogenase (n-7,C16:1)
   NAD+ + (s)-3-hydroxy-7-hexadecenoyl coenzyme a => H+ + NADH + (7Z)-3-oxohexadecenoyl-CoA(4-)  (peroxisome)
   Genes: Hsd17b4 or Ehhadh

226. acetyl-CoA C-acyltransferase (n-7,C16:1)
   CoA + (7Z)-3-oxohexadecenoyl-CoA(4-) => acetyl-coa + (5Z)-tetradecenoyl-CoA(4-)  (peroxisome)
   Genes: LOC100754813

227. acyl-CoA oxidase (n-5,C14:1)
   o2 + (5Z)-tetradecenoyl-CoA(4-) => hydrogen peroxide + trans,cis-myristo-2,5-dienoyl coenzyme a  (peroxisome)
   Genes: Acox1

228. 3-hydroxyacyl-CoA dehydratase (n-5,C14:1)
   h2o + trans,cis-myristo-2,5-dienoyl coenzyme a <=> (3S,5Z)-3-hydroxytetradec-5-enoyl-CoA(4-)  (peroxisome)
   Genes: Hsd17b4 or Ehhadh

229. 3-hydroxyacyl-CoA dehydrogenase (n-5,C14:1)
   NAD+ + (3S,5Z)-3-hydroxytetradec-5-enoyl-CoA(4-) => H+ + NADH + 3-oxomyrist-5-enoyl coenzyme a  (peroxisome)
   Genes: Hsd17b4 or Ehhadh

230. acetyl-CoA C-acyltransferase (n-5,C14:1)
   CoA + 3-oxomyrist-5-enoyl coenzyme a => acetyl-coa + 3Z-dodecenoyl-CoA  (peroxisome)
   Genes: LOC100754813

231. Dodecenoyl-CoA isomerase (n-3,C12:1)
   trans-dodec-2-enoyl-coa <=> 3Z-dodecenoyl-CoA  (peroxisome)
   Genes: Eci2 or Ehhadh

232. Enoyl Coenzyme A Hydratase
   h2o + (2E,9Z)-octadecadienoyl-CoA(4-) => (s)-3-hydroxy-11-cis-octadecenoyl coenzyme a  (peroxisome)
   Genes: Ehhadh

233. 3-Hydroxyacyl Coenzyme A Dehydrogenase
   NAD+ + (s)-3-hydroxy-11-cis-octadecenoyl coenzyme a => H+ + NADH + (11Z)-3-oxooctadecenoyl-CoA  (peroxisome)
   Genes: Hsd17b4 or Ehhadh

234. Acetyl Coenzyme A C-Acyltransferase
   CoA + (11Z)-3-oxooctadecenoyl-CoA => acetyl-coa + hexadec-2-enoyl-CoA  (peroxisome)
   Genes: LOC100754813

235. peroxisomal acyl-CoA thioesterase (C16:1)
   h2o + hexadec-2-enoyl-CoA => H+ + CoA + hexadecenoate (n-c16:1) (n-7)  (peroxisome)
   Genes: Them5 or LOC100773433

236. fatty-acid--CoA ligase (n-C16:1)
   CoA + atp c10h12n5o13p3 + hexadecenoate (n-c16:1) (n-7) => diphosphate + amp c10h12n5o7p + hexadec-2-enoyl-CoA  (peroxisome)
   Genes: Acsl1 or Acsl3 or Acsbg1 or Acsl4 or Acsl6 or LOC100772169 or Acsbg2 or Acsl5 or LOC100773414 or Slc27a3

237. RE2913X
   FAD + hexadec-2-enoyl-CoA <=> FADH2 + trans,cis-hexadeca-2,9-dienoyl coenzyme a  (peroxisome)
   Genes: Acox1 or Acox3

238. Enoyl Coenzyme A Hydratase
   h2o + trans,cis-hexadeca-2,9-dienoyl coenzyme a <=> (S)-3-hydroxy-(9Z)-hexadecenoyl-CoA  (peroxisome)
   Genes: Ehhadh

239. 3-Hydroxyacyl Coenzyme A Dehydrogenase
   NAD+ + (S)-3-hydroxy-(9Z)-hexadecenoyl-CoA <=> H+ + NADH + 3-ketopalmitoleoyl-CoA  (peroxisome)
   Genes: Hsd17b4 or Ehhadh

240. Acetyl Coenzyme A C-Acyltransferase
   CoA + 3-oxo-13cis-docosenoyl-coa => acetyl-coa + 11z-eicosenoyl coenzyme a  (peroxisome)
   Genes: LOC100754813

241. Acyl Coenzyme A Oxidase
   o2 + 11z-eicosenoyl coenzyme a => hydrogen peroxide + trans,cis-2,11-eicosadienoyl-coa  (peroxisome)
   Genes: Acox3 or Acox1

242. 3-hydroxyacyl-CoA dehydrogenase (n-C26:0)
   NAD+ => H+ + NADH  (peroxisome)
   Genes: Hsd17b4 or Ehhadh

243. Acetate--CoA ligase
   atp c10h12n5o13p3 + 2 H+ + acetate => diphosphate + 5-acetylphosphoadenosine  (cytosol)
   Genes: Aacs or Acss2

244. acetyl CoA synthase
   CoA + 5-acetylphosphoadenosine => amp c10h12n5o7p + 2 H+ + acetyl-coa  (cytosol)
   Genes: Aacs or Acss2

245. acetyl-CoA carboxylase, EC 6.4.1.2
   atp c10h12n5o13p3 + acetyl-coa + bicarbonate => H+ + phosphate + adp c10h12n5o10p2 + malonyl coa c24h33n7o19p3s  (cytosol)
   Genes: Acaca and Acacb

246. fatty acid biosynthesis (n-C10:0ACP)
   3 H+ + 2 NADPH + octanoyl-acp + malonyl coa c24h33n7o19p3s => h2o + co2 + 2 NADP+ + CoA + decanoyl-acp  (cytosol)
   Genes: Fasn

247. 3-oxoacyl-[acyl-carrier-protein] synthase (n-C12:0), EC 2.3.1.86
   H+ + malonyl-[acyl-carrier protein] + decanoyl-acp => co2 + acyl carrier protein + 3-oxododecanoyl-[acyl-carrier protein]  (cytosol)
   Genes: Fasn

248. 3-oxoacyl-[acyl-carrier-protein] reductase (n-C12:0), EC 1.1.1.100, 2.3.1.-, 2.3.1.85
   H+ + NADPH + 3-oxododecanoyl-[acyl-carrier protein] => NADP+ + (r)-3-hydroxydodecanoyl-[acyl-carrier protein]  (cytosol)
   Genes: Fasn

249. (3R)-3-Hydroxybutanoyl-[Acyl-Carrier-Protein] Hydro-Lyase Fatty Acid Biosynthesis, EC 2.3.1.-, 2.3.1.85, 2.3.1.86
   (r)-3-hydroxydodecanoyl-[acyl-carrier protein] => h2o + trans-dodec-2-enoyl-[acyl-carrier protein]  (cytosol)
   Genes: Fasn

250. enoyl-[acyl-carrier-protein] reductase (NADPH) (n-C12:0), EC 2.3.1.86
   H+ + NADPH + trans-dodec-2-enoyl-[acyl-carrier protein] => NADP+ + dodecanoyl-acp (n-c12:0acp)  (cytosol)
   Genes: Fasn

251. 3-oxoacyl-[acyl-carrier-protein] synthase (n-C14:0), EC 2.3.1.86
   H+ + malonyl-[acyl-carrier protein] + dodecanoyl-acp (n-c12:0acp) => co2 + acyl carrier protein + 3-oxotetradecanoyl-[acyl-carrier protein]  (cytosol)
   Genes: Fasn

252. 3-oxoacyl-[acyl-carrier-protein] reductase (n-C14:0), EC 1.1.1.100, 2.3.1.-, 2.3.1.85
   H+ + NADPH + 3-oxotetradecanoyl-[acyl-carrier protein] => NADP+ + (r)-3-hydroxytetradecanoyl-[acyl-carrier protein]  (cytosol)
   Genes: Fasn

253. 3-hydroxyacyl-[acyl-carrier-protein] dehydratase (n-C14:0), EC 2.3.1.-, 2.3.1.85, 2.3.1.86
   (r)-3-hydroxytetradecanoyl-[acyl-carrier protein] => h2o + trans-tetradec-2-enoyl-[acyl-carrier protein]  (cytosol)
   Genes: Fasn

254. enoyl-[acyl-carrier-protein] reductase (NADPH) (n-C14:0), EC 2.3.1.86
   H+ + NADPH + trans-tetradec-2-enoyl-[acyl-carrier protein] => NADP+ + myristoyl-acp (n-c14:0acp)  (cytosol)
   Genes: Fasn

255. 3-oxoacyl-[acyl-carrier-protein] synthase (n-C16:0), EC 2.3.1.86
   H+ + malonyl-[acyl-carrier protein] + myristoyl-acp (n-c14:0acp) => co2 + acyl carrier protein + 3-oxohexadecanoyl-[acyl-carrier protein]  (cytosol)
   Genes: Fasn

256. 3-oxoacyl-[acyl-carrier-protein] reductase (n-C16:0), EC 1.1.1.100, 2.3.1.-, 2.3.1.85
   H+ + NADPH + 3-oxohexadecanoyl-[acyl-carrier protein] => NADP+ + r-3-hydroxypalmitoyl-[acyl-carrier protein]  (cytosol)
   Genes: Fasn

257. 3-hydroxyacyl-[acyl-carrier-protein] dehydratase (n-C16:0), EC 2.3.1.-, 2.3.1.85, 2.3.1.86
   r-3-hydroxypalmitoyl-[acyl-carrier protein] => h2o + trans-hexadec-2-enoyl-[acyl-carrier protein]  (cytosol)
   Genes: Fasn

258. enoyl-[acyl-carrier-protein] reductase (NADPH) (n-C16:0), EC 1.3.1.10
   H+ + NADPH + trans-hexadec-2-enoyl-[acyl-carrier protein] => NADP+ + palmitoyl-acp (n-c16:0acp)  (cytosol)
   Genes: Fasn

259. 3-oxoacyl-[acyl-carrier-protein] synthase (n-C18:0), EC 2.3.1.41
   H+ + malonyl-[acyl-carrier protein] + palmitoyl-acp (n-c16:0acp) => co2 + acyl carrier protein + 3-oxooctadecanoyl-[acyl-carrier protein]  (cytosol)
   Genes: Fasn

260. 3-oxoacyl-[acyl-carrier-protein] reductase (n-C18:0), EC 1.1.1.100
   H+ + NADPH + 3-oxooctadecanoyl-[acyl-carrier protein] => NADP+ + (r)-3-hydroxyoctadecanoyl-[acyl-carrier protein]  (cytosol)
   Genes: Fasn

261. 3-hydroxyacyl-[acyl-carrier-protein] dehydratase (n-C18:0), EC 2.3.1.-, 4.2.1.-, 4.2.1.61
   (r)-3-hydroxyoctadecanoyl-[acyl-carrier protein] => h2o + trans-octadec-2-enoyl-[acyl-carrier protein]  (cytosol)
   Genes: Fasn

262. enoyl-[acyl-carrier-protein] reductase (NADPH) (n-C18:0), EC 1.3.1.10
   H+ + NADPH + trans-octadec-2-enoyl-[acyl-carrier protein] => NADP+ + octadecanoyl-acp (n-c18:0acp)  (cytosol)
   Genes: Fasn

263. fatty-acyl-ACP hydrolase, EC 3.1.2.14
   h2o + octadecanoyl-acp (n-c18:0acp) => H+ + octadecanoate (n-c18:0) + acyl carrier protein  (cytosol)
   Genes: Fasn

264. Acetyl-CoA ACP transacylase, EC 2.3.1.-, 2.3.1.179, 2.3.1.180
   acetyl-coa + acyl carrier protein <=> CoA + acetyl-acp  (cytosol)
   Genes: Fasn

265. Acyl-[acyl-carrier-protein]:malonyl-[acyl-carrier-protein] C-acyltransferase (decarboxylating)
   H+ + malonyl-[acyl-carrier protein] + acetyl-acp => co2 + acyl carrier protein + acetoacetyl-acp  (cytosol)
   Genes: Fasn

266. Fatty-Acid Synthase
   propanoyl-coa + acyl carrier protein => CoA + propanoyl-acp  (cytosol)
   Genes: Fasn

267. Fatty-Acid Synthase
   H+ + malonyl-[acyl-carrier protein] + propanoyl-acp => co2 + acyl carrier protein + 3-oxopentanoyl-acp  (cytosol)
   Genes: Fasn

268. Malonyl-CoA-ACP transacylase, EC 2.3.1.-, 2.3.1.0, 2.3.1.39
   acyl carrier protein + malonyl coa c24h33n7o19p3s <=> CoA + malonyl-[acyl-carrier protein]  (cytosol)
   Genes: Fasn

269. 3-oxoacyl-[acyl-carrier-protein] synthase (n-C10:0), EC 2.3.1.86
   H+ + malonyl-[acyl-carrier protein] + octanoyl-acp => co2 + acyl carrier protein + 3-oxodecanoyl-[acyl-carrier protein]  (cytosol)
   Genes: Fasn

270. 3-oxoacyl-[acyl-carrier-protein] reductase (n-C10:0), EC 1.1.1.100, 2.3.1.-, 2.3.1.85
   H+ + NADPH + 3-oxodecanoyl-[acyl-carrier protein] => NADP+ + (r)-3-hydroxydecanoyl-[acyl-carrier protein]  (cytosol)
   Genes: Fasn

271. 3-hydroxyacyl-[acyl-carrier-protein] dehydratase (n-C10:0), EC 2.3.1.-, 2.3.1.85, 2.3.1.86
   (r)-3-hydroxydecanoyl-[acyl-carrier protein] => h2o + trans-dec-2-enoyl-[acyl-carrier protein]  (cytosol)
   Genes: Fasn

272. enoyl-[acyl-carrier-protein] reductase (NADPH) (n-C10:0), EC 2.3.1.86
   H+ + NADPH + trans-dec-2-enoyl-[acyl-carrier protein] => NADP+ + decanoyl-acp  (cytosol)
   Genes: Fasn

273. fatty-acid biosynthesis (n-C12:0ACP)
   3 H+ + 2 NADPH + decanoyl-acp + malonyl coa c24h33n7o19p3s => h2o + co2 + 2 NADP+ + CoA + dodecanoyl-acp (n-c12:0acp)  (cytosol)
   Genes: Fasn

274. fatty-acyl-ACP hydrolase
   h2o + dodecanoyl-acp (n-c12:0acp) => H+ + dodecanoate (n-c12:0) + acyl carrier protein  (cytosol)
   Genes: Fasn or Olah

275. fatty-acid--CoA ligase (n-C12:0)
   atp c10h12n5o13p3 + CoA + dodecanoate (n-c12:0) => amp c10h12n5o7p + diphosphate + dodecanoyl-coa (n-c12:0coa)  (cytosol)
   Genes: Acsl1 or Acsl3

276. Production of Dodecanoylcarnitine
   l-carnitine + dodecanoyl-coa (n-c12:0coa) <=> CoA + Lauroylcarnitine  (cytosol)
   Genes: Cpt1a or Cpt1b or Cpt1c

277. Fatty-Acyl Coenzyme A Synthase (N-C14:0CoA), EC 2.3.1.86
   3 H+ + 2 NADPH + malonyl coa c24h33n7o19p3s + dodecanoyl-coa (n-c12:0coa) => h2o + co2 + 2 NADP+ + CoA + tetradecanoyl-coa (n-c14:0coa)  (cytosol)
   Genes: Fasn or ((Fasn and LOC100763438) and Elovl5 and Elovl2)

278. Desaturation of Myristic Acid to 9-Tetradecenoic Acid
   H+ + NADH + o2 + tetradecanoyl-coa (n-c14:0coa) => 2 h2o + NAD+ + tetradecenoyl coenzyme a (n-c14:1)  (cytosol)
   Genes: Fads2

279. Hydrolysis of Fatty Acyl Coenzyme A (14:1)
   h2o + tetradecenoyl coenzyme a (n-c14:1) => H+ + CoA + 9e-tetradecenoic acid (n-c14:1)  (cytosol)
   Genes: LOC100761464

280. Long-Chain-Fatty-Acid Coenzyme A Ligase
   atp c10h12n5o13p3 + CoA + 9e-tetradecenoic acid (n-c14:1) <=> amp c10h12n5o7p + diphosphate + 9e-tetradecenoyl coenzyme a  (cytosol)
   Genes: Acsl4 or Acsbg1 or Acsl3 or Acsbg2 or Slc27a2 or Acsl1 or Acsl6 or Acsl5

281. Palmitoyl Coenzyme A Hydrolase
   h2o + 9e-tetradecenoyl coenzyme a => H+ + CoA + 9e-tetradecenoic acid (n-c14:1)  (cytosol)
   Genes: LOC100753222 or LOC100753824 or Acot7 or Baat or LOC100756541 or Them5 or Them4 or LOC100772859 or LOC100773433 or LOC118238884

282. Carnitine O-Palmitoyltransferase
   2 H+ + l-carnitine + 9e-tetradecenoyl coenzyme a <=> CoA + tetradecanoylcarnitine  (cytosol)
   Genes: Cpt1a or Cpt1c or Cpt1b

283. Production of Myristoylcarnitine
   l-carnitine + tetradecanoyl-coa (n-c14:0coa) <=> CoA + tetradecanoylcarnitine  (cytosol)
   Genes: Cpt1b or Cpt1a or Cpt1c or Cpt2

284. transport into the mitochondria (carnitine)
   tetradecanoylcarnitine [cytosol] => tetradecanoylcarnitine [mitochondrion]
   Genes: Slc25a20

285. Fatty-Acyl Coenzyme A Synthase (N-C16:0CoA), EC 2.3.1.86
   3 H+ + 2 NADPH + malonyl coa c24h33n7o19p3s + tetradecanoyl-coa (n-c14:0coa) => h2o + co2 + 2 NADP+ + CoA + palmitoyl-coa (n-c16:0coa)  (cytosol)
   Genes: Fasn or ((Fasn and LOC100763438) and Elovl5 and Elovl2)

286. acyl-CoA thioesterase (C16:0)
   h2o + palmitoyl-coa (n-c16:0coa) => H+ + CoA + hexadecanoate (n-c16:0)  (cytosol)
   Genes: Acot7 or Acot11 or Acot13 or Acot12 or Them4

287. C160 fatty acid activation
   atp c10h12n5o13p3 + CoA + hexadecanoate (n-c16:0) => amp c10h12n5o7p + diphosphate + palmitoyl-coa (n-c16:0coa)  (cytosol)
   Genes: Acsl1 or Acsl3 or Acsbg1 or Acsl4 or Acsl6 or LOC100772169 or Acsbg2 or Acsl5 or LOC100773414 or Slc27a3

288. production of Palmitoylcarnitine, EC 2.3.1.21
   l-carnitine + palmitoyl-coa (n-c16:0coa) <=> CoA + L-Palmitoylcarnitine  (cytosol)
   Genes: Cpt1c or Cpt1b or Cpt1a

289. C160 transport into the mitochondria
   L-Palmitoylcarnitine [cytosol] => L-Palmitoylcarnitine [mitochondrion]
   Genes: Slc25a20

290. Fatty-Acyl Coenzyme A Synthase (N-C18:0CoA), EC 2.3.1.86
   3 H+ + 2 NADPH + palmitoyl-coa (n-c16:0coa) + malonyl coa c24h33n7o19p3s => h2o + co2 + 2 NADP+ + CoA + stearoyl-coa (n-c18:0coa)  (cytosol)
   Genes: Fasn or ((Fasn and LOC100763438) and Elovl5 and Elovl2)

291. production of stearoylcarnitine
   l-carnitine + stearoyl-coa (n-c18:0coa) <=> CoA + stearoylcarnitine  (cytosol)
   Genes: Cpt1c or Cpt1b or Cpt1a

292. C180 transport into the mitochondria
   stearoylcarnitine [cytosol] => stearoylcarnitine [mitochondrion]
   Genes: Slc25a20

293. carnitine O-stearoyl transferase
   CoA + stearoylcarnitine => l-carnitine + stearoyl-coa (n-c18:0coa)  (mitochondrion)
   Genes: Cpt2

294. Beta oxidation of long chain fatty acid
   h2o + CoA + NAD+ + FAD + stearoyl-coa (n-c18:0coa) => acetyl-coa + H+ + NADH + FADH2 + palmitoyl-coa (n-c16:0coa)  (mitochondrion)
   Genes: Acadl and (Echs1 or Hadh or Hadha) and (Acaa2 or Hadhb)

295. Fatty Acid Beta Oxidation (C18->C18Oh), Mitochondrial
   h2o + FAD + stearoyl-coa (n-c18:0coa) => FADH2 + 3-hydroxyoctadecanoyl-coa(4-)  (mitochondrion)
   Genes: (Acadl or Acadvl) and Hadha

296. 3-hydroxyacyl-CoA dehydratase (n-C18:0)
   h2o + trans-octadec-2-enoyl-coa <=> 3-hydroxyoctadecanoyl-coa(4-)  (mitochondrion)
   Genes: Hadha

297. 3-hydroxyacyl-CoA dehydrogenase (n-C18:0)
   NAD+ + 3-hydroxyoctadecanoyl-coa(4-) => H+ + NADH + 3-oxooctadecanoyl-coa(4-)  (mitochondrion)
   Genes: Hadha or Hadh

298. acetyl-CoA C-acyltransferase (n-C18:0)
   CoA + 3-oxooctadecanoyl-coa(4-) => acetyl-coa + palmitoyl-coa (n-c16:0coa)  (mitochondrion)
   Genes: Acaa2 or Hadhb

299. Transport of (S)-3-Hydroxyoctadecanoyl Coenzyme A from Mitochondria into the Cytosol
   3-hydroxyoctadecanoyl-coa(4-) [mitochondrion] <=> 3-hydroxyoctadecanoyl-coa(4-) [cytosol]
   Genes: Dbi

300. Very-Long-Chain (3R)-3-Hydroxyacyl Coenzyme A Dehydratase
   3-hydroxyoctadecanoyl-coa(4-) => h2o + trans-octadec-2-enoyl-coa  (cytosol)
   Genes: Hacd3 or Higd2a or Hacd1 or Hacd4 or Hacd2

301. acyl-CoA thioesterase (C18:12)
   h2o + trans-octadec-2-enoyl-coa => H+ + CoA + elaidic acid  (cytosol)
   Genes: Acot7 or Acot11 or Acot13 or Acot12 or Them4

302. fatty-acid--CoA ligase
   atp c10h12n5o13p3 + CoA + elaidic acid => amp c10h12n5o7p + diphosphate + trans-octadec-2-enoyl-coa  (cytosol)
   Genes: Acsl1 or Acsl3 or Acsbg1 or Acsl4 or Acsl6 or LOC100772169 or Acsbg2 or Acsl5 or LOC100773414 or Slc27a3

303. carnitine O-palmitoyltransferase
   l-carnitine + trans-octadec-2-enoyl-coa <=> CoA + elaidic carnitine  (cytosol)
   Genes: Cpt1c or Cpt1b or Cpt1a

304. transport into the mitochondria (carnitine)
   elaidic carnitine [cytosol] => elaidic carnitine [mitochondrion]
   Genes: Slc25a20

305. carnitine fatty-acyl transferase (elaidic carnitine)
   CoA + elaidic carnitine => l-carnitine + trans-octadec-2-enoyl-coa  (mitochondrion)
   Genes: Cpt2

306. Beta oxidation fatty acid
   h2o + CoA + NAD+ + FAD + trans-octadec-2-enoyl-coa => acetyl-coa + H+ + NADH + FADH2 + 7e-hexadecenoyl coenzyme a  (mitochondrion)
   Genes: (Acadl or Acadvl) and Hadha and Hadhb

307. Beta oxidation fatty acid
   h2o + CoA + NAD+ + FAD + 7e-hexadecenoyl coenzyme a => acetyl-coa + H+ + NADH + FADH2 + (5E)-tetradecenoyl-CoA  (mitochondrion)
   Genes: (Acadvl or Acadl) and Hadha and Hadhb

308. Beta oxidation fatty acid
   h2o + CoA + NAD+ + FAD + (5E)-tetradecenoyl-CoA => acetyl-coa + H+ + NADH + FADH2 + (3e)c12:1 fatty acyl-coa, derived from c18:1  (mitochondrion)
   Genes: Acadl and Hadha and Hadhb

309. Beta oxidation fatty acid
   h2o + CoA + NAD+ + (3e)c12:1 fatty acyl-coa, derived from c18:1 => acetyl-coa + H+ + NADH + decanoyl-coa (n-c10:0coa)  (mitochondrion)
   Genes: (Eci1 or LOC100773350 or Eci2) and Hadha and Hadhb

310. Carnitine O-Palmitoyltransferase
   l-carnitine + 9e-octadecenoic acid <=> CoA + elaidic carnitine  (cytosol)
   Genes: Cpt1a or Cpt1c or Cpt1b

311. Long-Chain-Fatty-Acid Coenzyme A Ligase
   atp c10h12n5o13p3 + CoA + elaidic acid <=> amp c10h12n5o7p + diphosphate + 9e-octadecenoic acid  (cytosol)
   Genes: Acsl4 or Acsbg1 or Acsl3 or Acsbg2 or Slc27a2 or Acsl1 or Acsl6 or Acsl5

312. Palmitoyl Coenzyme A Hydrolase
   h2o + 9e-octadecenoic acid => H+ + CoA + elaidic acid  (cytosol)
   Genes: LOC100753222 or LOC100753824 or Acot7 or Baat or LOC100756541 or Them5 or Them4 or LOC100772859 or LOC100773433 or LOC118238884

313. RE0581, EC 1.1.1.211, 1.1.1.330
   H+ + NADPH + 3-oxooctadecanoyl-coa(4-) <=> NADP+ + 3-hydroxyoctadecanoyl-coa(4-)  (cytosol)

314. acyl-CoA dehydrogenase (n-C18:0)
   FAD + stearoyl-coa (n-c18:0coa) => FADH2 + trans-octadec-2-enoyl-coa  (mitochondrion)
   Genes: Acadm or Acadl or Acadvl or Acad9

315. mitochondrial acyl-CoA thioesterase (C18:0), EC 3.1.2.2
   h2o + stearoyl-coa (n-c18:0coa) => CoA + H+ + octadecanoate (n-c18:0)  (mitochondrion)
   Genes: Acot7 or Acot12 or Acot9 or Acot13

316. Stearoyl Coenzyme A 9-Desaturase
   H+ + o2 + NADPH + stearoyl-coa (n-c18:0coa) => 2 h2o + NADP+ + (7Z)-octadecenoyl-CoA  (cytosol)
   Genes: LOC100750890 or Scd5

317. Palmitoyl Coenzyme A Hydrolase
   h2o + (7Z)-octadecenoyl-CoA => H+ + CoA + 7z-octadecenoic acid  (cytosol)
   Genes: LOC100753222 or LOC100753824 or Acot7 or Baat or LOC100756541 or Them5 or Them4 or LOC100772859 or LOC100773433 or LOC118238884

318. Long-Chain-Fatty-Acid Coenzyme A Ligase
   atp c10h12n5o13p3 + CoA + 7z-octadecenoic acid <=> amp c10h12n5o7p + diphosphate + 13z-octadecenoyl coenzyme a  (cytosol)
   Genes: Acsl4 or Acsbg1 or Acsl3 or Acsbg2 or Slc27a2 or Acsl1 or Acsl6 or Acsl5

319. Long-Chain-Fatty-Acid Coenzyme A Ligase
   atp c10h12n5o13p3 + CoA + 13z-octadecenoic acid <=> amp c10h12n5o7p + diphosphate + 13z-octadecenoyl coenzyme a  (cytosol)
   Genes: Acsl4 or Acsbg1 or Acsl3 or Acsbg2 or Slc27a2 or Acsl1 or Acsl6 or Acsl5

320. Palmitoyl Coenzyme A Hydrolase
   h2o + 13z-octadecenoyl coenzyme a => H+ + CoA + 13z-octadecenoic acid  (cytosol)
   Genes: LOC100753222 or LOC100753824 or Acot7 or Baat or LOC100756541 or Them5 or Them4 or LOC100772859 or LOC100773433 or LOC118238884

321. Carnitine O-Palmitoyltransferase
   l-carnitine + 13z-octadecenoyl coenzyme a <=> CoA + octadecenoyl carnitine  (cytosol)
   Genes: Cpt1a or Cpt1c or Cpt1b

322. transport of Octadecenoyl-CoA into mitochondrial matrix
   l-carnitine + octadecenoyl-coa (n-c18:1coa) <=> CoA + octadecenoyl carnitine  (cytosol)
   Genes: Cpt1c or Cpt1b or Cpt1a

323. C181 transport into the mitochondria
   octadecenoyl carnitine [cytosol] => octadecenoyl carnitine [mitochondrion]
   Genes: Slc25a20

324. transport of Octadecenoyl-CoA into mitochondrial matrix
   CoA + octadecenoyl carnitine => l-carnitine + octadecenoyl-coa (n-c18:1coa)  (mitochondrion)
   Genes: Cpt2

325. Beta oxidation fatty acid
   h2o + CoA + NAD+ + FAD + octadecenoyl-coa (n-c18:1coa) => acetyl-coa + H+ + NADH + FADH2 + 7z-hexadecenoyl coenzyme a  (mitochondrion)
   Genes: (Acadl or Acadvl) and Hadha and Hadhb

326. Beta oxidation fatty acid
   h2o + CoA + NAD+ + FAD + 7z-hexadecenoyl coenzyme a => acetyl-coa + H+ + NADH + FADH2 + (5Z)-tetradecenoyl-CoA(4-)  (mitochondrion)
   Genes: (Acadvl or Acadl) and Hadha and Hadhb

327. acyl-CoA dehydrogenase (n-5,C14:1)
   FAD + (5Z)-tetradecenoyl-CoA(4-) => FADH2 + trans,cis-myristo-2,5-dienoyl coenzyme a  (mitochondrion)
   Genes: Acadm or Acadl or Acadvl or Acad9

328. 3-hydroxyacyl-CoA dehydratase (n-5,C14:1)
   h2o + trans,cis-myristo-2,5-dienoyl coenzyme a <=> (3S,5Z)-3-hydroxytetradec-5-enoyl-CoA(4-)  (mitochondrion)
   Genes: Hadha

329. 3-hydroxyacyl-CoA dehydrogenase (n-5,C14:1)
   NAD+ + (3S,5Z)-3-hydroxytetradec-5-enoyl-CoA(4-) => H+ + NADH + 3-oxomyrist-5-enoyl coenzyme a  (mitochondrion)
   Genes: Hadha

330. acetyl-CoA C-acyltransferase (n-5,C14:1)
   CoA + 3-oxomyrist-5-enoyl coenzyme a => acetyl-coa + 3Z-dodecenoyl-CoA  (mitochondrion)
   Genes: Acaa2 or Hadhb

331. acyl-CoA dehydrogenase (n-7,C16:1)
   FAD + 7z-hexadecenoyl coenzyme a => FADH2 + trans,cis-hexadeca-2,7-dienoyl coenzyme a  (mitochondrion)
   Genes: Acadl or Acadvl or Acad9

332. 3-hydroxyacyl-CoA dehydratase (n-7,C16:1)
   h2o + trans,cis-hexadeca-2,7-dienoyl coenzyme a <=> (s)-3-hydroxy-7-hexadecenoyl coenzyme a  (mitochondrion)
   Genes: Hadha

333. 3-hydroxyacyl-CoA dehydrogenase (n-7,C16:1)
   NAD+ + (s)-3-hydroxy-7-hexadecenoyl coenzyme a => H+ + NADH + (7Z)-3-oxohexadecenoyl-CoA(4-)  (mitochondrion)
   Genes: Hadha

334. acetyl-CoA C-acyltransferase (n-7,C16:1)
   CoA + (7Z)-3-oxohexadecenoyl-CoA(4-) => acetyl-coa + (5Z)-tetradecenoyl-CoA(4-)  (mitochondrion)
   Genes: Acaa2 or Hadhb

335. Long-Chain-Acyl Coenzyme A Dehydrogenase
   FAD + octadecenoyl-coa (n-c18:1coa) => FADH2 + (2E,9Z)-octadecadienoyl-CoA(4-)  (mitochondrion)
   Genes: Acadl or Acad9

336. Enoyl Coenzyme A Hydratase
   h2o + (2E,9Z)-octadecadienoyl-CoA(4-) => (s)-3-hydroxy-11-cis-octadecenoyl coenzyme a  (mitochondrion)
   Genes: Hadha or Echs1

337. 3-Hydroxyacyl Coenzyme A Dehydrogenase
   NAD+ + (s)-3-hydroxy-11-cis-octadecenoyl coenzyme a => H+ + NADH + (11Z)-3-oxooctadecenoyl-CoA  (mitochondrion)
   Genes: Hsd17b10 or Hadha or Hadh

338. Acetyl Coenzyme A C-Acyltransferase
   CoA + (11Z)-3-oxooctadecenoyl-CoA => acetyl-coa + hexadec-2-enoyl-CoA  (mitochondrion)
   Genes: Hadha or Hadhb or Acaa2

339. acyl-CoA dehydrogenase (n-9,C16:1)
   FAD + hexadec-2-enoyl-CoA <=> FADH2 + trans,cis-hexadeca-2,9-dienoyl coenzyme a  (mitochondrion)
   Genes: Acadm or Acadl or Acadvl or Acad9

340. 3-hydroxyacyl-CoA dehydratase (n-9,C16:1)
   h2o + trans,cis-hexadeca-2,9-dienoyl coenzyme a <=> (S)-3-hydroxy-(9Z)-hexadecenoyl-CoA  (mitochondrion)
   Genes: Echs1 or Hadha or Ehhadh

341. 3-hydroxyacyl-CoA dehydrogenase (n-9,C16:1)
   NAD+ + (S)-3-hydroxy-(9Z)-hexadecenoyl-CoA <=> H+ + NADH + 3-ketopalmitoleoyl-CoA  (mitochondrion)
   Genes: Hadha or Ehhadh or Hadh or Hsd17b10 or Hadhb

342. mitochondrial acyl-CoA thioesterase (C16:1)
   h2o + hexadec-2-enoyl-CoA => CoA + H+ + hexadecenoate (n-c16:1)  (mitochondrion)
   Genes: Acot7 or Acot9 or Acot13 or Them4 or Them5 or Acot11

343. Long-Chain-Fatty-Acid- Coenzyme A Ligase
   CoA + atp c10h12n5o13p3 + hexadecenoate (n-c16:1) => amp c10h12n5o7p + diphosphate + hexadec-2-enoyl-CoA  (mitochondrion)
   Genes: Acsl3

344. Beta oxidation fatty acid
   h2o + CoA + NAD+ + hexadec-2-enoyl-CoA => acetyl-coa + H+ + NADH + tetradecanoyl-coa (n-c14:0coa)  (mitochondrion)
   Genes: Hadha and Hadhb

345. 3-hydroxyacyl-CoA dehydratase (n-c18:1(n-7))
   h2o + (2E,9Z)-octadecadienoyl-CoA(4-) <=> (S)-3-hyroxy-(9Z)-octadecenoyl-CoA  (mitochondrion)
   Genes: Hadha or Echs1 or Ehhadh

346. 3-hydroxyacyl-CoA dehydrogenase (n-c18:1(n-7))
   NAD+ + (S)-3-hyroxy-(9Z)-octadecenoyl-CoA => H+ + NADH + 3-oxo-(9Z)-octadecenoyl-CoA  (mitochondrion)
   Genes: Hadha or Ehhadh or Hadh or Hsd17b10 or Hadhb

347. acetyl-CoA C-acyltransferase (n-9,C18:1)
   CoA + 3-oxo-(9Z)-octadecenoyl-CoA => acetyl-coa + 7z-hexadecenoyl coenzyme a  (mitochondrion)
   Genes: Acaa2 or Hadhb

348. acetyl-CoA C-acyltransferase (n-c18:1(n-7))
   CoA + 3-oxo-(9Z)-octadecenoyl-CoA => acetyl-coa + hexadec-2-enoyl-CoA  (mitochondrion)
   Genes: Acaa2 or Hadhb or Scp2

349. Very-Long-Chain 3-Oxoacyl Coenzyme A Synthase
   H+ + malonyl coa c24h33n7o19p3s + (7Z)-octadecenoyl-CoA => co2 + CoA + (9Z)-3-oxoicosenoyl-CoA(4-)  (cytosol)
   Genes: Elovl5 or Elovl1 or Elovl4 or Elovl3 or Elovl7 or LOC100763438 or Elovl2

350. Very-Long-Chain 3-Oxoacyl Coenzyme A Reductase
   H+ + NADPH + (9Z)-3-oxoicosenoyl-CoA(4-) => NADP+ + 3(s)-hydroxy-9-cis-eicosenoyl coenzyme a  (cytosol)
   Genes: Hsd17b12

351. Very-Long-Chain (3R)-3-Hydroxyacyl Coenzyme A Dehydratase
   3(s)-hydroxy-9-cis-eicosenoyl coenzyme a => h2o + trans,cis-2,9-eicosadienoyl coenzyme a  (cytosol)
   Genes: Hacd3 or Higd2a or Hacd1 or Hacd4 or Hacd2

352. Very-Long-Chain Enoyl Coenzyme A Reductase
   H+ + NADPH + trans,cis-2,9-eicosadienoyl coenzyme a => NADP+ + 9z-eicosenoyl coenzyme a  (cytosol)
   Genes: Tecr or Tecrl

353. Long-Chain-Fatty-Acid Coenzyme A Ligase
   atp c10h12n5o13p3 + CoA + 9z-eicosenoic acid <=> amp c10h12n5o7p + diphosphate + 9z-eicosenoyl coenzyme a  (cytosol)
   Genes: Acsl4 or Acsbg1 or Acsl3 or Acsbg2 or Slc27a2 or Acsl1 or Acsl6 or Acsl5

354. Palmitoyl Coenzyme A Hydrolase
   h2o + 9z-eicosenoyl coenzyme a => H+ + CoA + 9z-eicosenoic acid  (cytosol)
   Genes: LOC100753222 or LOC100753824 or Acot7 or Baat or LOC100756541 or Them5 or Them4 or LOC100772859 or LOC100773433 or LOC118238884

355. Very-Long-Chain 3-Oxoacyl Coenzyme A Synthase
   H+ + malonyl coa c24h33n7o19p3s + 9z-eicosenoyl coenzyme a => co2 + CoA + 3-oxo-11cis-docosenoyl coenzyme a  (cytosol)
   Genes: Elovl5 or Elovl1 or Elovl4 or Elovl3 or Elovl7 or LOC100763438 or Elovl2

356. Very-Long-Chain 3-Oxoacyl Coenzyme A Reductase
   H+ + NADPH + 3-oxo-11cis-docosenoyl coenzyme a => NADP+ + 3(s)-hydroxy-11cis-docosenoyl coenzyme a  (cytosol)
   Genes: Hsd17b12

357. Very-Long-Chain (3R)-3-Hydroxyacyl Coenzyme A Dehydratase
   3(s)-hydroxy-11cis-docosenoyl coenzyme a => h2o + trans,cis-2,11-docosadienoyl coenzyme a  (cytosol)
   Genes: Hacd3 or Higd2a or Hacd1 or Hacd4 or Hacd2

358. Very-Long-Chain Enoyl Coenzyme A Reductase
   H+ + NADPH + trans,cis-2,11-docosadienoyl coenzyme a => NADP+ + 11z-docosenoyl coenzyme a  (cytosol)
   Genes: Tecr or Tecrl

359. Long-Chain-Fatty-Acid Coenzyme A Ligase
   atp c10h12n5o13p3 + CoA + 11z-docosenoic acid <=> amp c10h12n5o7p + diphosphate + 11z-docosenoyl coenzyme a  (cytosol)
   Genes: Acsl4 or Acsbg1 or Acsl3 or Acsbg2 or Slc27a2 or Acsl1 or Acsl6 or Acsl5

360. Palmitoyl Coenzyme A Hydrolase
   h2o + 11z-docosenoyl coenzyme a => H+ + CoA + 11z-docosenoic acid  (cytosol)
   Genes: LOC100753222 or LOC100753824 or Acot7 or Baat or LOC100756541 or Them5 or Them4 or LOC100772859 or LOC100773433 or LOC118238884

361. Carnitine O-Palmitoyltransferase
   l-carnitine + 11z-docosenoyl coenzyme a <=> CoA + docosenoylcarnitine(11)  (cytosol)
   Genes: Cpt1a or Cpt1c or Cpt1b

362. Carnitine O-Palmitoyltransferase
   l-carnitine + 9z-eicosenoyl coenzyme a <=> CoA + eicosenoylcarnitine(11)  (cytosol)
   Genes: Cpt1a or Cpt1c or Cpt1b

363. Carnitine O-Palmitoyltransferase
   l-carnitine + (7Z)-octadecenoyl-CoA <=> CoA + octadecenoylcarnitine(11)  (cytosol)
   Genes: Cpt1a or Cpt1c or Cpt1b

364. acyl-CoA thioesterase (C18:0)
   h2o + stearoyl-coa (n-c18:0coa) => H+ + CoA + octadecanoate (n-c18:0)  (cytosol)
   Genes: Acot7 or Acot11 or Acot13 or LOC100773433

365. C180 fatty acid activation
   atp c10h12n5o13p3 + CoA + octadecanoate (n-c18:0) => amp c10h12n5o7p + diphosphate + stearoyl-coa (n-c18:0coa)  (cytosol)
   Genes: Acsl1 or Acsl3 or Acsbg1 or Acsl4 or Acsl6 or LOC100772169 or Acsbg2 or Acsl5 or LOC100773414 or Slc27a3

366. RE0565, EC 2.3.1.199
   H+ + stearoyl-coa (n-c18:0coa) + malonyl coa c24h33n7o19p3s => co2 + CoA + 3-oxoicosanoyl-coa(4-)  (cytosol)
   Genes: Elovl4 or LOC100763438 or Elovl5 or Elovl2

Subsystem: FATTY ACID METABOLISM